One subsystem of AGORA2 Staphylococcus aureus HI049, a genome-scale metabolic model of Staphylococcus aureus HI049, version 2.01: 9 reactions and 9 genes.

reaction | equation | compartment | EC | gene rule | PMID
tRNA uracil 4-sulfurtransferase | Adenylyl-[ThiS protein] + S-sulfanylcysteine-[IscS protein] + Nicotinamide adenine dinucleotide phosphate - reduced <=> AMP + HS-[IscS protein] + Nicotinamide adenine dinucleotide phosphate + Thiocarboxy-[ThiS protein] | cytosol | - | 1156994.3.1208_21.peg | -
thiazole phosphate synthesis | ATP + L-cysteine + 1-deoxy-D-xylulose 5-phosphate + L-tyrosine => 4-Hydroxy-benzyl alcohol + 4-Methyl-5-(2-phosphoethyl)-thiazole + L-alanine + AMP + Carbon dioxide + Water + proton + Diphosphate | cytosol | - | unknown genes and SUQ_RS09725 and unknown gene | -
thiamine-phosphate diphosphorylase | 2-Methyl-4-amino-5-hydroxymethylpyrimidine diphosphate + 4-Methyl-5-(2-phosphoethyl)-thiazole + proton => Diphosphate + Thiamin monophosphate | cytosol | 2.5.1.3 | SUQ_RS12110 | -
Thiamine-phosphate diphosphorylase | 2-Methyl-4-amino-5-hydroxymethylpyrimidine diphosphate + 4-Methyl-5-[2-(phosphonooxy)ethyl]-1,3-thiazole-2-carboxylate + 2 proton <=> Carbon dioxide + Diphosphate + Thiamin monophosphate | cytosol | - | 1156994.3.1567_5.peg | -
Thiamin Pyrophosphokinase (Ec 2.7.6.2) | ATP + Thiamin => AMP + proton + Thiamine diphosphate | cytosol | 2.7.6.2 | SUQ_RS07430 | -
thiaminase | Water + Thiamin => 4-Amino-5-hydroxymethyl-2-methylpyrimidine + 4-Methyl-5-(2-hydroxyethyl)-thiazole + proton | cytosol | 3.5.99.2 | SUQ_RS12125 | -
hydroxymethylpyrimidine kinase (ATP) | 4-Amino-5-hydroxymethyl-2-methylpyrimidine + ATP => 4-Amino-2-methyl-5-phosphomethylpyrimidine + ADP + proton | cytosol | 2.7.1.49 | SUQ_RS12120 | -
phosphomethylpyrimidine kinase | 4-Amino-2-methyl-5-phosphomethylpyrimidine + ATP => 2-Methyl-4-amino-5-hydroxymethylpyrimidine diphosphate + ADP | cytosol | 2.7.4.7 | 1156994.3.1569_18.peg | -
hydroxyethylthiazole kinase | 4-Methyl-5-(2-hydroxyethyl)-thiazole + ATP => 4-Methyl-5-(2-phosphoethyl)-thiazole + ADP + proton | cytosol | 2.7.1.50 | SUQ_RS12115 | -

Subsystem: Thiamine metabolism